Path2Models BMID000000142287: Lipopolysaccharide biosynthesis
Organism: Xanthomonas citri subsp. citri Aw12879
13 reactions and 13 genes.
The model assigns no subsystems; reactions are grouped by the KEGG pathway of their KEGG reaction, so a group may be only a fragment of its pathway. Arrows are two-way because the pipeline did not curate directions.

1. R05146, EC 2.3.1.-
   (KDO)2-(lauroyl)-lipid IVA + holo-[acyl-carrier protein] <-> a dodecanoyl-[acp] + (KDO)2-lipid IVA  (intracellular)
   Genes: XCAW_04159 or XCAW_04550

2. CMP-3-deoxy-D-manno-oct-2-ulosonate:(KDO)-lipid IVA 3-deoxy-D-manno-oct-2-ulosonate transferase, EC 2.4.99.13
   H(+) + CMP + (KDO)2-lipid IVA <-> (KDO)-lipid IVA + CMP-3-deoxy-D-manno-octulosonate  (intracellular)
   Genes: XCAW_04158

3. CTP:3-deoxy-D-manno-octulosonate cytidylyltransferase, EC 2.7.7.38
   H(+) + diphosphate(3-) + CMP-3-deoxy-D-manno-octulosonate <-> CTP(3-) + 3-deoxy-D-manno-octulosonate  (intracellular)
   Genes: XCAW_01732

4. 3-Deoxy-D-manno-octulosonate-8-phosphate 8-phosphohydrolase, EC 3.1.3.45
   phosphate + 3-deoxy-D-manno-octulosonate <-> 8-phosphonato-3-deoxy-D-manno-oct-2-ulosonate(3-) + H2O  (intracellular)
   Genes: XCAW_03246

5. phosphoenolpyruvate:D-arabinose-5-phosphate C-(1-carboxyvinyl)transferase (phosphate-hydrolysing, 2-carboxy-2-oxoethyl-forming), EC 2.5.1.55, 4.1.2.16
   D-arabinose 5-phosphate + H2O + phosphoenolpyruvate <-> 8-phosphonato-3-deoxy-D-manno-oct-2-ulosonate(3-) + phosphate  (intracellular)
   Genes: XCAW_02353

6. CMP-3-deoxy-D-manno-oct-2-ulosonate:lipid IVA 3-deoxy-D-manno-oct-2-ulosonate transferase, EC 2.4.99.12
   H(+) + (KDO)-lipid IVA + CMP <-> lipid IVA(4-) + CMP-3-deoxy-D-manno-octulosonate  (intracellular)
   Genes: XCAW_04158

7. ATP:2,3,2',3'-tetrakis(3-hydroxytetradecanoyl)-D-glucosaminyl-beta-D-1,6-glucosaminyl-alpha-phosphate 4-O'-phosphotransferase, EC 2.7.1.130
   H(+) + lipid IVA(4-) + ADP <-> lipid A disaccharide + ATP  (intracellular)
   Genes: XCAW_01733

8. UDP-2,3-bis(3-hydroxytetradecanoyl)glucosamine:2,3-bis-(3-hydroxytetradecanoyl)-alpha-D-glucosaminyl-1-phosphate 2,3-bis(3-hydroxytetradecanoyl)-glucosaminyltransferase, EC 2.4.1.182
   H(+) + lipid A disaccharide + UDP <-> UDP-2,3-bis(3-hydroxytetradecanoyl)-D-glucosamine(2-) + lipid X(2-)  (intracellular)
   Genes: XCAW_02936

9. UDP-2,3-bis[(3R)-3-hydroxymyristoyl]-alpha-D-glucosamine 2,3-bis[(3R)-3-hydroxymyristoyl]-beta-D-glucosaminyl 1-phosphate phosphohydrolase, EC 3.6.1.54
   2 H(+) + lipid X(2-) + UMP(2-) <-> UDP-2,3-bis(3-hydroxytetradecanoyl)-D-glucosamine(2-) + H2O  (intracellular)
   Genes: XCAW_03546

10. (3R)-3-hydroxymyristoyl-[acyl-carrier protein]:UDP-3-O-[(3R)-3-hydroxymyristoyl]-alpha-D-glucosamine N-acetyltransferase, EC 2.3.1.191
   UDP-2,3-bis(3-hydroxytetradecanoyl)-D-glucosamine(2-) + holo-[acyl-carrier protein] <-> (3R)-3-Hydroxytetradecanoyl-[acyl-carrier protein] + UDP-3-O-[(3R)-3-hydroxytetradecanoyl]-D-glucosamine(1-)  (intracellular)
   Genes: XCAW_02933

11. (R)-3-Hydroxytetradecanoly-[acyl-carrier-protein]:UDP-N-acetyl-glucosamine 3-O-(3-hydroxytetradecanoyl)transferase, EC 2.3.1.129
   UDP-3-O-[(3R)-3-hydroxytetradecanoyl]-N-acetyl-alpha-D-glucosamine + holo-[acyl-carrier protein] <-> (3R)-3-Hydroxytetradecanoyl-[acyl-carrier protein] + UDP-N-acetyl-alpha-D-glucosamine(2-)  (intracellular)
   Genes: XCAW_02935

12. UDP-3-O-[(3R)-3-hydroxymyristoyl]-N-acetylglucosamine amidohydrolase, EC 3.5.1.108
   H2O + UDP-3-O-[(3R)-3-hydroxytetradecanoyl]-N-acetyl-alpha-D-glucosamine <-> UDP-3-O-[(3R)-3-hydroxytetradecanoyl]-D-glucosamine(1-) + acetate  (intracellular)
   Genes: XCAW_03796

13. ATP:(KDO)-lipid IVA 3-deoxy-alpha-D-manno-oct-2-ulopyranose 4-phosphotransferase, EC 2.7.1.166
   H(+) + 4-phospho-(KDO)-lipid IVA + ADP <-> (KDO)-lipid IVA + ATP  (intracellular)
   Genes: XCAW_01193

Genes: XCAW_01732, XCAW_03246, XCAW_01733, XCAW_02936, XCAW_04159, XCAW_04550, XCAW_04158, XCAW_03546, XCAW_02353, XCAW_02933, XCAW_03796, XCAW_02935, XCAW_01193